One subsystem of 07_mko_biomass_model (xinlia/BuildGEM), a genome-scale metabolic model of Methylomonas koyamae: 9 reactions.
The model file names no subsystems; reactions are grouped by the subsystem or pathway that their identifiers have in BiGG, VMH, KEGG or MetaCyc, so a group may be only a fragment of its pathway.

reaction | equation | compartment | EC | gene rule | PMID
Folate reductase | Folate + NADPH <-> 7,8-Dihydrofolate + NADP+ | cytosol | 1.5.1.3 | - | -
TetrahydrofolateL glutamate gamma ligase  ADP forming | ATP + L-Glutamate + 5,6,7,8-Tetrahydrofolate <-> Tetrahydrofolyl Glu 2 C24H27N8O9 + ADP + H+ + Phosphate | cytosol | 6.3.2.17 | - | -
Alkaline phosphatase  Dihydroneopterin | 2-Amino-4-hydroxy-6-(erythro-1,2,3-trihydroxypropyl)dihydropteridine triphosphate + 3 H2O -> Dihydroneopterin + 2 H+ + 3 Phosphate | cytosol | 3.1.3.1 | - | -
Formate-tetrahydrofolate ligase | ATP + Formate + 5,6,7,8-Tetrahydrofolate -> 10-Formyltetrahydrofolate + ADP + Phosphate | cytosol | 6.3.4.3 | - | -
Glycine Cleavage System | Glycine + NAD+ + 5,6,7,8-Tetrahydrofolate -> CO2 + 5,10-Methylenetetrahydrofolate + NADH + Ammonium | cytosol | 1.4.4.2, 1.8.1.4, 2.1.2.10 | - | -
Methylenetetrahydrofolate dehydrogenase (NADP) | 5,10-Methylenetetrahydrofolate + NADP+ <-> 5,10-Methenyltetrahydrofolate + NADPH | cytosol | 1.5.1.5 | - | -
Methenyltetrahydrofolate cyclohydrolase | H2O + 5,10-Methenyltetrahydrofolate -> 10-Formyltetrahydrofolate + H+ | cytosol | 1.5.1.15, 3.5.4.9 | - | -
Tetrahydrofolate aminomethyltransferase | H2O + 5,10-Methenyltetrahydrofolate -> 5-Formyltetrahydrofolate + H+ | cytosol | 2.1.2.10 | - | -
5 formethyltetrahydrofolate cyclo ligase | 5-Formyltetrahydrofolate + ATP -> ADP + 5,10-Methenyltetrahydrofolate + Phosphate | cytosol | 6.3.3.2 | - | -

Subsystem: Folate Metabolism